AGORA2 Streptococcus pyogenes MGAS8232: Cholesterol metabolism
Organism: Streptococcus pyogenes MGAS8232
4 reactions and 2 genes.

1. Dimethylallyltranstransferase (DMATT), EC 2.5.1.1
   Dimethylallyl diphosphate + Isopentenyl diphosphate -> Geranyl diphosphate + Diphosphate  (cytosol)
   Genes: unknown genes and SPYM18_RS06530
   Rhea 22411; KEGG R01658; MetaNetX MNXR97512

2. Geranyltranstransferase (GRTT), EC 2.5.1.10
   Geranyl diphosphate + Isopentenyl diphosphate -> Farnesyl diphosphate + Diphosphate  (cytosol)
   Genes: SPYM18_RS06530 and unknown genes
   Rhea 19364; KEGG R02003; MetaNetX MNXR99634

3. Farnesyltranstransferase (Trans, Trans, Cis-Geranylgeranyl Diphosphate-Generating) (FT), EC 2.5.1.-
   Farnesyl diphosphate + Isopentenyl diphosphate -> Diphosphate + trans,trans,cis-Geranylgeranyl diphosphate  (cytosol)
   Genes: SPYM18_RS08760
   MetaNetX MNXR99666

4. (R)-Mevalonate:NADP+ Oxidoreductase (Coa Acylating) (r0488), EC 1.1.1.34
   Coenzyme A + (R)-mevalonate + 2 Nicotinamide adenine dinucleotide phosphate <-> 2 proton + Hydroxymethylglutaryl-CoA + 2 Nicotinamide adenine dinucleotide phosphate - reduced  (cytosol)
   MetaNetX MNXR2981

Genes: SPYM18_RS06530, SPYM18_RS08760